A KEGG organism pathway
Organism: Staphylococcus lloydii (Prokaryotes > Bacteria > Bacilli > Staphylococcus) (part 5 of 7)
Genes are placed on KEGG's reference pathway by orthology. The organism may not use every step.

[Further reactions]
  Thiamin monophosphate <=> Thiamine. Thiamin monophosphate + H2O <=> Thiamine + Orthophosphate (R02135, EC 3.1.3.1, 3.1.3.100). Catalysed by alkaline phosphatase: ISP08_12395; ribosome biogenesis GTPase / thiamine phosphate phosphatase: rsgA (ISP08_08020).
  Thiamine <=> Thiamin diphosphate. ATP + Thiamine <=> AMP + Thiamin diphosphate (R00619, EC 2.7.6.2). Catalysed by thiamine pyrophosphokinase: ISP08_08010.
  UDP-N-acetyl-alpha-D-glucosamine <=> UDP-2-acetamido-4-dehydro-2,6-dideoxyglucose. UDP-N-acetyl-alpha-D-glucosamine <=> UDP-2-acetamido-4-dehydro-2,6-dideoxyglucose + H2O (R10266, EC 4.2.1.135). Catalysed by UDP-N-acetylglucosamine 4,6-dehydratase: ISP08_05275.
  2-trans,6-trans-Farnesal <=> Farnesoic acid. 2-trans,6-trans-Farnesal + NAD+ + H2O <=> Farnesoic acid + NADH + H+ (R08146, EC 1.2.1.3). Catalysed by aldehyde dehydrogenase (NAD+): ISP08_01040, ISP08_04025.
  Dethiobiotin <=> Biotin. Dethiobiotin + Sulfur donor + 2 S-Adenosyl-L-methionine + 2 e- + 2 H+ <=> Biotin + 2 L-Methionine + 2 5'-Deoxyadenosine (R01078, EC 2.8.1.6). Catalysed by biotin synthase: bioB (ISP08_01965).
  L-Threonine <=> 2-Oxobutanoate. L-Threonine <=> 2-Oxobutanoate + Ammonia (R00996, EC 4.3.1.19). Catalysed by threonine dehydratase: ilvA (ISP08_04320).
  7,8-Dihydroneopterin 3'-triphosphate <=> 6-Pyruvoyltetrahydropterin. 7,8-Dihydroneopterin 3'-triphosphate <=> 6-Pyruvoyltetrahydropterin + Triphosphate (R04286, EC 4.2.3.12). Catalysed by 6-pyruvoyltetrahydropterin/6-carboxytetrahydropterin synthase: ISP08_02135, queD.
  Ammonia <=> L-Glutamine. ATP + L-Glutamate + Ammonia <=> ADP + Orthophosphate + L-Glutamine (R00253, EC 6.3.1.2). Catalysed by glutamine synthetase: ISP08_01645, glnA (ISP08_07560).
  (2R)-3-Sulfolactate <=> 3-Sulfopyruvate. (2R)-3-Sulfolactate + NAD+ <=> 3-Sulfopyruvate + NADH + H+ (R07136, EC 1.1.1.37). Catalysed by malate dehydrogenase: mdh.
  L-Arginine <=> L-Ornithine + Urea. L-Arginine + H2O <=> L-Ornithine + Urea (R00551, EC 3.5.3.1). Catalysed by arginase: rocF (ISP08_03825).
  O-Phospho-L-homoserine <=> L-Threonine. O-Phospho-L-homoserine + H2O <=> L-Threonine + Orthophosphate (R01466, EC 4.2.3.1). Catalysed by threonine synthase: ISP08_07490.
  Ascorbate <=> L-Ascorbate 6-phosphate. Protein N(pi)-phospho-L-histidine + Ascorbate <=> Protein histidine + L-Ascorbate 6-phosphate (R07671, EC 2.7.1.194). Catalysed by ascorbate PTS system EIIA or EIIAB component: ISP08_02015; ascorbate PTS system EIIB component: ISP08_02020; ascorbate PTS system EIIC component: ISP08_02025.
  L-Ribulose 5-phosphate <=> D-Xylulose 5-phosphate (R05850, EC 5.1.3.4). Catalysed by L-ribulose-5-phosphate 4-epimerase: ISP08_00980.
  D-Galacturonate <=> D-Tagaturonate (R01983, EC 5.3.1.12). Catalysed by glucuronate isomerase: uxaC.
  Acetoacetate <=> (R)-3-Hydroxybutanoate. (R)-3-Hydroxybutanoate + NAD+ <=> Acetoacetate + NADH + H+ (R01361, EC 1.1.1.30). Catalysed by 3-hydroxybutyrate dehydrogenase: ISP08_00880.
  L-Serine <=> Pyruvate. L-Serine <=> Pyruvate + Ammonia (R00220, EC 4.3.1.17, 4.3.1.19). Catalysed by L-serine dehydratase: sdaAA (ISP08_07985), sdaAB (ISP08_07990); threonine dehydratase: ilvA.
  3-Aminopropanal <=> beta-Alanine. 3-Aminopropanal + NAD+ + H2O <=> beta-Alanine + NADH + H+ (R00904, EC 1.2.1.3). Catalysed by aldehyde dehydrogenase (NAD+): ISP08_01040, ISP08_04025.
  Decaprenol phosphate + UDP-N-acetyl-D-glucosamine <=> GlcNAc-pyrophosphoryldecaprenol. UDP-N-acetyl-D-glucosamine + Decaprenol phosphate <=> UMP + GlcNAc-pyrophosphoryldecaprenol (R12075, EC 2.7.8.35). Catalysed by UDP-GlcNAc:undecaprenyl-phosphate/decaprenyl-phosphate GlcNAc-1-phosphate transferase: ISP08_10040.
  1D-myo-Inositol 3-phosphate <=> myo-Inositol. 1D-myo-Inositol 3-phosphate + H2O <=> myo-Inositol + Orthophosphate (R01187, EC 3.1.3.25). Catalysed by myo-inositol-1(or 4)-monophosphatase: ISP08_03220, ISP08_08475.
  Agmatine <=> Putrescine. Agmatine + H2O <=> Putrescine + Urea (R01157, EC 3.5.3.11). Catalysed by agmatinase: ISP08_10985.
  N4-Acetylaminobutanal <=> 4-Acetamidobutanoate. N4-Acetylaminobutanal + NAD+ + H2O <=> 4-Acetamidobutanoate + NADH + H+ (R05050, EC 1.2.1.3). Catalysed by aldehyde dehydrogenase (NAD+): ISP08_01040, ISP08_04025.
  1-Acyl-sn-glycerol 3-phosphate <=> Phosphatidate. Phosphatidate + CoA <=> 1-Acyl-sn-glycerol 3-phosphate + Acyl-CoA (R02241, EC 2.3.1.51). Catalysed by 1-acyl-sn-glycerol-3-phosphate acyltransferase: ISP08_05635.
  [Lipoyl-carrier protein E2]-N6-octanoyl-L-lysine <=> Enzyme N6-(dihydrolipoyl)lysine. [Lipoyl-carrier protein E2]-N6-octanoyl-L-lysine + [Fe-S] cluster scaffold protein carrying a [4Fe-4S]2+ cluster + 2 S-Adenosyl-L-methionine + 2 Reduced [2Fe-2S] ferredoxin + 8 H+ <=> Enzyme N6-(dihydrolipoyl)lysine + [Fe-S] cluster scaffold protein + 2 Hydrogen sulfide + 4 Fe2+ + 2 L-Methionine + 2 5'-Deoxyadenosine + 2 Oxidized [2Fe-2S] ferredoxin (R12423, EC 2.8.1.8). Catalysed by lipoyl synthase: lipA.
  2,5-Dioxopentanoate <=> 2-Oxoglutarate. 2,5-Dioxopentanoate + NADP+ + H2O <=> 2-Oxoglutarate + NADPH + H+ (R00264, EC 1.2.1.3). Catalysed by aldehyde dehydrogenase (NAD+): ISP08_01040, ISP08_04025.
  3-Phospho-D-glycerate <=> 3-Phosphonooxypyruvate. 3-Phospho-D-glycerate + NAD+ <=> 3-Phosphonooxypyruvate + NADH + H+ (R01513, EC 1.1.1.95). Catalysed by D-3-phosphoglycerate dehydrogenase / 2-oxoglutarate reductase: ISP08_05650.
  Phosphatidate <=> CDP-diacylglycerol. CTP + Phosphatidate <=> Diphosphate + CDP-diacylglycerol (R01799, EC 2.7.7.41). Catalysed by phosphatidate cytidylyltransferase: ISP08_07810.
  L-Arogenate <=> L-Phenylalanine. L-Arogenate <=> L-Phenylalanine + H2O + CO2 (R00691, EC 4.2.1.51). Catalysed by prephenate dehydratase: ISP08_04580.
  L-Glutamate 5-semialdehyde <=> L-Glutamate. L-Glutamate 5-semialdehyde + NADP+ + H2O <=> L-Glutamate + NADPH + H+ (R13148, EC 1.2.1.88). Catalysed by 1-pyrroline-5-carboxylate dehydrogenase: pruA (ISP08_02220).
  D-Glucose 1-phosphate <=> D-Glucose 6-phosphate (R08639, EC 5.4.2.2). Catalysed by phosphoglucomutase: ISP08_08730.
  UDP-glucuronate <=> UDP-D-galacturonate (R01385, EC 5.1.3.6). Catalysed by UDP-glucuronate 4-epimerase: ISP08_05295.
  UDP-N-acetyl-alpha-D-glucosamine <=> UDP-N-acetyl-D-mannosamine (R00420, EC 5.1.3.14). Catalysed by UDP-N-acetylglucosamine 2-epimerase (non-hydrolysing): wecB (ISP08_04080).
  Hexadecanoic acid <=> Palmitoyl-CoA. ATP + Hexadecanoic acid + CoA <=> AMP + Palmitoyl-CoA + Diphosphate (R01280, EC 6.2.1.3). Catalysed by long-chain-fatty-acid---CoA ligase: ISP08_01510, ISP08_10865.
  D-Ribose 5-phosphate <=> 5-Phospho-alpha-D-ribose 1-diphosphate. ATP + D-Ribose 5-phosphate <=> AMP + 5-Phospho-alpha-D-ribose 1-diphosphate (R01049, EC 2.7.6.1). Catalysed by ribose-phosphate pyrophosphokinase: ISP08_11435.
  D-Ribose 5-phosphate + D-Glyceraldehyde 3-phosphate + L-Glutamine <=> Pyridoxal phosphate. D-Ribose 5-phosphate + D-Glyceraldehyde 3-phosphate + L-Glutamine <=> Pyridoxal phosphate + L-Glutamate + 3 H2O + Orthophosphate (R10089, EC 4.3.3.6). Catalysed by pyridoxal 5'-phosphate synthase pdxS subunit: pdxS (ISP08_11260); pyridoxal 5'-phosphate synthase pdxT subunit: pdxT (ISP08_11255).
  2-Oxoadipate <=> Glutaryl-CoA. 2-Oxoadipate + CoA + NAD+ <=> Glutaryl-CoA + CO2 + NADH + H+ (R01933, EC 1.2.1.-). Catalysed by dihydrolipoyl dehydrogenase: lpdA; 2-oxoglutarate dehydrogenase E2 component (dihydrolipoamide succinyltransferase): sucB.
  Malonyl-[acyl-carrier protein] + Hexadecanoyl-[acp] <=> 3-Oxostearoyl-[acp]. Hexadecanoyl-[acp] + Malonyl-[acyl-carrier protein] <=> 3-Oxostearoyl-[acp] + Acyl-carrier protein + CO2 (R07762, EC 2.3.1.179). Catalysed by 3-oxoacyl-[acyl-carrier-protein] synthase II: fabF.
  3-Oxostearoyl-[acp] <=> (3R)-3-Hydroxyoctadecanoyl-[acyl-carrier protein]. 3-Oxostearoyl-[acp] + NADPH + H+ <=> (3R)-3-Hydroxyoctadecanoyl-[acyl-carrier protein] + NADP+ (R07763, EC 1.1.1.100). Catalysed by 3-oxoacyl-[acyl-carrier protein] reductase: ISP08_01520, ISP08_07705, fabG.
  (3R)-3-Hydroxyoctadecanoyl-[acyl-carrier protein] <=> (2E)-Octadecenoyl-[acp]. (3R)-3-Hydroxyoctadecanoyl-[acyl-carrier protein] <=> (2E)-Octadecenoyl-[acp] + H2O (R07764, EC 2.3.1.-, 4.2.1.-). Catalysed by 3-hydroxyacyl-[acyl-carrier-protein] dehydratase: fabZ.
  (2E)-Octadecenoyl-[acp] <=> Octadecanoyl-[acyl-carrier protein]. (2E)-Octadecenoyl-[acp] + NADH + H+ <=> Octadecanoyl-[acyl-carrier protein] + NAD+ (R07765, EC 1.3.1.9). Catalysed by enoyl-[acyl-carrier protein] reductase I: fabI.
  Octanoic acid <=> [Lipoyl-carrier protein E2]-N6-octanoyl-L-lysine. ATP + Octanoic acid + Lipoyl-carrier protein E2 <=> [Lipoyl-carrier protein E2]-N6-octanoyl-L-lysine + AMP + Diphosphate (R12429, EC 6.3.1.20). Catalysed by lipoate---protein ligase: ISP08_08835.
  CoA <=> Acyl-carrier protein. CoA + Apo-[acyl-carrier protein] <=> Adenosine 3',5'-bisphosphate + Acyl-carrier protein (R01625, EC 2.7.8.7). Catalysed by holo-[acyl-carrier protein] synthase: ISP08_04245.
  Acetoacetyl-CoA <=> Acetoacetate. Succinyl-CoA + Acetoacetate <=> Succinate + Acetoacetyl-CoA (R00410, EC 2.8.3.5). Catalysed by 3-oxoacid CoA-transferase subunit A: ISP08_11075; 3-oxoacid CoA-transferase subunit B: ISP08_11070.
  3-Oxopropanoate <=> beta-Alanine. beta-Alanine + 2-Oxoglutarate <=> 3-Oxopropanoate + L-Glutamate (R00908, EC 2.6.1.19). Catalysed by 4-aminobutyrate aminotransferase / (S)-3-amino-2-methylpropionate transaminase / 5-aminovalerate transaminase: gabT.
  Propanoyl-CoA <=> Propanoyl phosphate. Propanoyl-CoA + Orthophosphate <=> Propanoyl phosphate + CoA (R00921, EC 2.3.1.8). Catalysed by phosphate acetyltransferase: pta.
  Propanoyl-CoA <=> 2-Methylacetoacetyl-CoA. Propanoyl-CoA + Acetyl-CoA <=> CoA + 2-Methylacetoacetyl-CoA (R00927, EC 2.3.1.16). Catalysed by acetyl-CoA acyltransferase: ISP08_01495.
  Propanoyl-CoA <=> Enzyme N6-(S-propyldihydrolipoyl)lysine. Propanoyl-CoA + Enzyme N6-(dihydrolipoyl)lysine <=> CoA + Enzyme N6-(S-propyldihydrolipoyl)lysine (R10998, EC 2.3.1.168). Catalysed by 2-oxoisovalerate dehydrogenase E2 component (dihydrolipoyl transacylase): ISP08_06650.
  L-Glutamate <=> L-Glutamine. L-Glutamine + H2O <=> L-Glutamate + Ammonia (R00256, EC 3.5.1.2, 6.3.5.5). Catalysed by carbamoyl-phosphate synthase large subunit: carB; carbamoyl-phosphate synthase small subunit: carA; phosphoribosylformylglycinamidine synthase subunit PurQ / glutaminase: purQ.
  2-Oxoglutaramate <=> 2-Oxoglutarate. 2-Oxoglutaramate + H2O <=> 2-Oxoglutarate + Ammonia (R00269, EC 3.5.1.3). Catalysed by omega-amidase: ISP08_04445.
  L-Glutamate <=> D-Glutamate (R00260, EC 5.1.1.3). Catalysed by glutamate racemase: racE (ISP08_08300).
  2-Oxoglutarate <=> L-Glutamate. 2 L-Glutamate + NADP+ <=> L-Glutamine + 2-Oxoglutarate + NADPH + H+ (R00114, EC 1.4.1.13). Catalysed by glutamate synthase (NADPH) large chain: gltB; glutamate synthase (NADPH) small chain: ISP08_11595.
  L-Glutamate <=> (S)-1-Pyrroline-5-carboxylate. (S)-1-Pyrroline-5-carboxylate + NAD+ + 2 H2O <=> L-Glutamate + NADH + H+ (R00707, EC 1.2.1.88). Catalysed by 1-pyrroline-5-carboxylate dehydrogenase: pruA.
  2-Oxoglutarate <=> L-Glutamate. L-Glutamate + NAD+ + H2O <=> 2-Oxoglutarate + Ammonia + NADH + H+ (R00243, EC 1.4.1.2). Catalysed by glutamate dehydrogenase: ISP08_09130.
  L-erythro-4-Hydroxyglutamate <=> L-1-Pyrroline-3-hydroxy-5-carboxylate. L-1-Pyrroline-3-hydroxy-5-carboxylate + NAD+ + 2 H2O <=> L-erythro-4-Hydroxyglutamate + NADH + H+ (R04444, EC 1.2.1.88). Catalysed by 1-pyrroline-5-carboxylate dehydrogenase: pruA.
  L-erythro-4-Hydroxyglutamate <=> L-1-Pyrroline-3-hydroxy-5-carboxylate. L-1-Pyrroline-3-hydroxy-5-carboxylate + NADP+ + 2 H2O <=> L-erythro-4-Hydroxyglutamate + NADPH + H+ (R04445, EC 1.2.1.88). Catalysed by 1-pyrroline-5-carboxylate dehydrogenase: pruA.
  L-erythro-4-Hydroxyglutamate <=> L-4-Hydroxyglutamate semialdehyde. L-erythro-4-Hydroxyglutamate + NADH + H+ <=> L-4-Hydroxyglutamate semialdehyde + NAD+ + H2O (R05051, EC 1.2.1.88). Catalysed by 1-pyrroline-5-carboxylate dehydrogenase: pruA.
  (4R)-4-Hydroxy-2-oxoglutarate <=> L-erythro-4-Hydroxyglutamate. D-Aspartate + (4R)-4-Hydroxy-2-oxoglutarate <=> Oxaloacetate + L-erythro-4-Hydroxyglutamate (R05053, EC 2.6.1.21). Catalysed by D-alanine transaminase: dat (ISP08_05525).
  Glycolaldehyde <=> Glycolate. Glycolaldehyde + NAD+ + H2O <=> Glycolate + NADH + H+ (R01333, EC 1.2.1.21). Catalysed by lactaldehyde dehydrogenase / glycolaldehyde dehydrogenase: aldA (ISP08_02450).
  Pyridoxine <=> Pyridoxine phosphate. ATP + Pyridoxine <=> ADP + Pyridoxine phosphate (R01909, EC 2.7.1.35). Catalysed by pyridoxine kinase: thiD (ISP08_10825).
  Glycine <=> L-2-Amino-3-oxobutanoic acid. Acetyl-CoA + Glycine <=> CoA + L-2-Amino-3-oxobutanoic acid (R00371, EC 2.3.1.29). Catalysed by glycine C-acetyltransferase: ISP08_11100.
  Acetate <=> Acetyl adenylate. ATP + Acetate <=> Diphosphate + Acetyl adenylate (R00316, EC 6.2.1.1). Catalysed by acetyl-CoA synthetase: acsA, ISP08_12140.
  Acetyl adenylate <=> Acetyl-CoA. Acetyl adenylate + CoA <=> AMP + Acetyl-CoA (R00236, EC 6.2.1.1). Catalysed by acetyl-CoA synthetase: acsA, ISP08_12140.
  Acetaldehyde <=> Acetate. Acetaldehyde + NAD+ + H2O <=> Acetate + NADH + H+ (R00710, EC 1.2.1.3). Catalysed by aldehyde dehydrogenase (NAD+): ISP08_01040, ISP08_04025.
  Acetaldehyde <=> Acetate. Acetaldehyde + NADP+ + H2O <=> Acetate + NADPH + H+ (R00711, EC 1.2.1.-). Catalysed by aldehyde dehydrogenase: ISP08_01580.
  (S)-Lactate <=> Lactoyl-CoA. Lactoyl-CoA + Propanoate <=> (S)-Lactate + Propanoyl-CoA (R01449, EC 2.8.3.1). Catalysed by propionate CoA-transferase: ISP08_01515.
  (S)-Lactate <=> (R)-Lactate (R01450, EC 5.1.2.1). Catalysed by lactate racemase: larA (ISP08_01750).
  Methylglyoxal <=> Pyruvate. Methylglyoxal + NAD+ + H2O <=> Pyruvate + NADH + H+ (R00203, EC 1.2.1.22). Catalysed by lactaldehyde dehydrogenase / glycolaldehyde dehydrogenase: aldA.
  Pyruvate <=> Acetyl phosphate. Pyruvate + Orthophosphate + Oxygen <=> Acetyl phosphate + Hydrogen peroxide + CO2 (R00207, EC 1.2.3.3). Catalysed by pyruvate oxidase: ISP08_02275.
  Acetyl phosphate <=> Acetate. Acetyl phosphate + H2O <=> Acetate + Orthophosphate (R00317, EC 3.6.1.7). Catalysed by acylphosphatase: ISP08_07135.
  Pyruvate <=> (S)-Lactate. (S)-Lactate + NAD+ <=> Pyruvate + NADH + H+ (R00703, EC 1.1.1.27). Catalysed by L-lactate dehydrogenase: ISP08_05465, ISP08_10830.
  Pyruvate <=> (R)-Lactate. (R)-Lactate + NAD+ <=> Pyruvate + NADH + H+ (R00704, EC 1.1.1.28). Catalysed by D-lactate dehydrogenase: ISP08_02420.
  Pyruvate <=> L-Cysteine. L-Cysteine + H2O <=> Hydrogen sulfide + Pyruvate + Ammonia (R00782, EC 4.4.1.1, 4.4.1.13). Catalysed by cysteine-S-conjugate beta-lyase: ISP08_12645; cystathionine gamma-lyase / homocysteine desulfhydrase: ISP08_02060.
  L-Cystine <=> Thiocysteine. L-Cystine + H2O <=> Pyruvate + Ammonia + Thiocysteine (R02408, EC 4.4.1.1, 4.4.1.13). Catalysed by cysteine-S-conjugate beta-lyase: ISP08_12645; cystathionine gamma-lyase / homocysteine desulfhydrase: ISP08_02060.
  Pyruvate <=> D-Alanine. D-Alanine + 2-Oxoglutarate <=> Pyruvate + D-Glutamate (R01148, EC 2.6.1.21). Catalysed by D-alanine transaminase: dat.
  D-Alanine <=> D-Alanyl-D-alanine. ATP + 2 D-Alanine <=> ADP + Orthophosphate + D-Alanyl-D-alanine (R01150, EC 6.3.2.4). Catalysed by D-alanine-D-alanine ligase: ISP08_04215.
  D-Alanine <=> O-D-Alanyl-poly(ribitol phosphate). ATP + D-Alanine + Poly(ribitol phosphate) <=> AMP + Diphosphate + O-D-Alanyl-poly(ribitol phosphate) (R02718, EC 6.1.1.13). Catalysed by D-alanine--poly(phosphoribitol) ligase subunit 1: dltA (ISP08_09260); D-alanine--poly(phosphoribitol) ligase subunit 2: dltC (ISP08_09250).
  Pyruvate <=> D-Alanine. D-Amino acid + Pyruvate <=> 2-Oxo acid + D-Alanine (R01344, EC 2.6.1.21). Catalysed by D-alanine transaminase: dat.
  L-Cysteine + [Enzyme]-cysteine <=> [Enzyme]-S-sulfanylcysteine. [Enzyme]-cysteine + L-Cysteine <=> [Enzyme]-S-sulfanylcysteine + L-Alanine (R07460, EC 2.8.1.7). Catalysed by cysteine desulfurase: ISP08_05690, ISP08_06145.
  Phosphoenolpyruvate <=> Pyruvate. Nucleoside triphosphate + Pyruvate <=> NDP + Phosphoenolpyruvate (R02320, EC 2.7.1.40). Catalysed by pyruvate kinase: pyk.
  Glyoxylate <=> Glycolate. Glycolate + NAD+ <=> Glyoxylate + NADH + H+ (R00717, EC 1.1.1.26). Catalysed by glyoxylate reductase: ISP08_09270.
  2-Oxoglutarate <=> Succinyl-CoA. 2-Oxoglutarate + CoA + NAD+ <=> Succinyl-CoA + CO2 + NADH + H+ (R08549, EC 1.2.1.105). Catalysed by 2-oxoglutarate dehydrogenase E1 component: ISP08_07075; dihydrolipoyl dehydrogenase: lpdA; 2-oxoglutarate dehydrogenase E2 component (dihydrolipoamide succinyltransferase): sucB.
  D-Glutamate <=> D-Glutamine. D-Glutamine + H2O <=> D-Glutamate + Ammonia (R01579, EC 3.5.1.2). Catalysed by phosphoribosylformylglycinamidine synthase subunit PurQ / glutaminase: purQ.
  trans,trans-Farnesyl diphosphate <=> Squalene. 2 trans,trans-Farnesyl diphosphate + NADPH + H+ <=> Squalene + 2 Diphosphate + NADP+ (R06223, EC 2.5.1.21). Catalysed by farnesyl-diphosphate farnesyltransferase: ISP08_12280.
  2-Hydroxy-6-oxoocta-2,4,7-trienoate <=> 3-Vinylcatechol. 3-Vinylcatechol + Oxygen <=> 2-Hydroxy-6-oxoocta-2,4,7-trienoate (R05404, EC 1.13.11.2). Catalysed by catechol 2,3-dioxygenase: ISP08_02425.
  (S)-Methylmalonate semialdehyde <=> Methylmalonate. (S)-Methylmalonate semialdehyde + NAD+ + H2O <=> Methylmalonate + NADH + H+ (R03869, EC 1.2.1.3). Catalysed by aldehyde dehydrogenase (NAD+): ISP08_01040, ISP08_04025.
  (S)-Methylmalonate semialdehyde <=> L-3-Aminoisobutanoate. L-3-Aminoisobutanoate + 2-Oxoglutarate <=> (S)-Methylmalonate semialdehyde + L-Glutamate (R04188, EC 2.6.1.22). Catalysed by 4-aminobutyrate aminotransferase / (S)-3-amino-2-methylpropionate transaminase / 5-aminovalerate transaminase: gabT.
  2-Methylpropanoyl-CoA <=> [Dihydrolipoyllysine-residue (2-methylpropanoyl)transferase] S-(2-methylpropanoyl)dihydrolipoyllysine. 2-Methylpropanoyl-CoA + Enzyme N6-(dihydrolipoyl)lysine <=> CoA + [Dihydrolipoyllysine-residue (2-methylpropanoyl)transferase] S-(2-methylpropanoyl)dihydrolipoyllysine (R02662, EC 2.3.1.168). Catalysed by 2-oxoisovalerate dehydrogenase E2 component (dihydrolipoyl transacylase): ISP08_06650.
  D-Phenylalanine <=> Phenylpyruvate. D-Phenylalanine + 2-Oxoglutarate <=> Phenylpyruvate + D-Glutamate (R01582, EC 2.6.1.21). Catalysed by D-alanine transaminase: dat.
  Itaconate <=> Itaconyl-CoA. ATP + Itaconate + CoA <=> ADP + Orthophosphate + Itaconyl-CoA (R02404, EC 6.2.1.5). Catalysed by succinyl-CoA synthetase alpha subunit: sucD; succinyl-CoA synthetase beta subunit: sucC.
  Glycerone phosphate <=> 2-Deoxy-5-keto-D-gluconic acid 6-phosphate. 2-Deoxy-5-keto-D-gluconic acid 6-phosphate <=> 3-Oxopropanoate + Glycerone phosphate (R05378, EC 4.1.2.29). Catalysed by 6-phospho-5-dehydro-2-deoxy-D-gluconate aldolase: ISP08_12705.
  D-Ribulose 5-phosphate <=> D-Ribitol 5-phosphate. D-Ribitol 5-phosphate + NADP+ <=> D-Ribulose 5-phosphate + NADPH + H+ (R01525, EC 1.1.1.405). Catalysed by ribitol-5-phosphate 2-dehydrogenase (NADP+): ISP08_02335.
  D-Ribulose 5-phosphate <=> D-Ribulose. ATP + D-Ribulose <=> ADP + D-Ribulose 5-phosphate (R01526, EC 2.7.1.16). Catalysed by L-ribulokinase: ISP08_03065, ISP08_10995.
  GTP <=> Guanosine 3'-diphosphate 5'-triphosphate. ATP + GTP <=> AMP + Guanosine 3'-diphosphate 5'-triphosphate (R00429, EC 2.7.6.5). Catalysed by GTP diphosphokinase / guanosine-3',5'-bis(diphosphate) 3'-diphosphatase: ISP08_06080; GTP pyrophosphokinase: ISP08_02525, ISP08_08950.
  Guanosine 3'-diphosphate 5'-triphosphate <=> Guanosine 3',5'-bis(diphosphate). Guanosine 3'-diphosphate 5'-triphosphate + H2O <=> Guanosine 3',5'-bis(diphosphate) + Orthophosphate (R03409, EC 3.6.1.11, 3.6.1.40). Catalysed by exopolyphosphatase / guanosine-5'-triphosphate,3'-diphosphate pyrophosphatase: ppx (ISP08_00735).
  Guanosine 3',5'-bis(diphosphate) <=> GDP. Guanosine 3',5'-bis(diphosphate) + H2O <=> GDP + Diphosphate (R00336, EC 3.1.7.2). Catalysed by GTP diphosphokinase / guanosine-3',5'-bis(diphosphate) 3'-diphosphatase: ISP08_06080.
  GDP <=> GTP. GTP + Pyruvate <=> GDP + Phosphoenolpyruvate (R00430, EC 2.7.1.40). Catalysed by pyruvate kinase: pyk.
  Guanine <=> GMP. GMP + Diphosphate <=> Guanine + 5-Phospho-alpha-D-ribose 1-diphosphate (R01229, EC 2.4.2.22, 2.4.2.8). Catalysed by hypoxanthine phosphoribosyltransferase: hpt (ISP08_11385); xanthine phosphoribosyltransferase: xpt (ISP08_11815).
  Xanthine <=> Xanthosine 5'-phosphate. Xanthosine 5'-phosphate + Diphosphate <=> Xanthine + 5-Phospho-alpha-D-ribose 1-diphosphate (R02142, EC 2.4.2.22, 2.4.2.8). Catalysed by hypoxanthine phosphoribosyltransferase: hpt; xanthine phosphoribosyltransferase: xpt.
  Xanthosine 5'-phosphate <=> Xanthosine. Xanthosine 5'-phosphate + H2O <=> Xanthosine + Orthophosphate (R02719, EC 3.1.3.5). Catalysed by 5'-nucleotidase / UDP-sugar diphosphatase: ISP08_01475.
  Xanthosine <=> Xanthine. Xanthosine + Orthophosphate <=> Xanthine + alpha-D-Ribose 1-phosphate (R02297, EC 2.4.2.1). Catalysed by purine-nucleoside phosphorylase: deoD.
  dGTP <=> dGMP. dGTP + H2O <=> dGMP + Diphosphate (R01855, EC 3.6.1.-). Catalysed by XTP/dITP diphosphohydrolase: ISP08_08295.
  Deoxyguanosine <=> dGMP. ATP + Deoxyguanosine <=> ADP + dGMP (R01967, EC 2.7.1.113). Catalysed by deoxyguanosine kinase: ISP08_10915.
  Deoxyguanosine <=> dGMP. dGMP + H2O <=> Deoxyguanosine + Orthophosphate (R01968, EC 3.1.3.5). Catalysed by 5'-nucleotidase / UDP-sugar diphosphatase: ISP08_01475.
  Deoxyguanosine <=> Guanine. Deoxyguanosine + Orthophosphate <=> Guanine + 2-Deoxy-D-ribose 1-phosphate (R01969, EC 2.4.2.1). Catalysed by purine-nucleoside phosphorylase: deoD.
  Dihydrofolate <=> Folate. Dihydrofolate + NAD+ <=> Folate + NADH + H+ (R02235, EC 1.5.1.3). Catalysed by dihydrofolate reductase: ISP08_07015.
  Folate <=> Tetrahydrofolate. Tetrahydrofolate + 2 NAD+ <=> Folate + 2 NADH + 2 H+ (R00937, EC 1.5.1.3). Catalysed by dihydrofolate reductase: ISP08_07015.
  Tetrahydrofolate <=> 10-Formyltetrahydrofolate. 10-Formyltetrahydrofolate + H2O <=> Formate + Tetrahydrofolate (R00944, EC 3.5.1.10). Catalysed by formyltetrahydrofolate deformylase: purU (ISP08_05090).
  Folinic acid <=> 5,10-Methenyltetrahydrofolate. ATP + Folinic acid + H+ <=> ADP + Orthophosphate + 5,10-Methenyltetrahydrofolate (R02301, EC 6.3.3.2). Catalysed by 5-formyltetrahydrofolate cyclo-ligase: ISP08_06480.
  Tetrahydrofolate <=> 10-Formyltetrahydrofolate. L-Methionyl-tRNA + 10-Formyltetrahydrofolate <=> Tetrahydrofolate + N-Formylmethionyl-tRNA (R03940, EC 2.1.2.9). Catalysed by methionyl-tRNA formyltransferase: ISP08_08045.
  Tetrahydrofolate <=> 5,10-Methenyltetrahydrofolate. 5'-Phosphoribosylglycinamide + 5,10-Methenyltetrahydrofolate + H2O <=> 5'-Phosphoribosyl-N-formylglycinamide + Tetrahydrofolate (R04326, EC 2.1.2.2). Catalysed by phosphoribosylglycinamide formyltransferase 1: purN.
  Folate <=> Tetrahydrofolate. Tetrahydrofolate + 2 NADP+ <=> Folate + 2 NADPH + 2 H+ (R00940, EC 1.5.1.3). Catalysed by dihydrofolate reductase: ISP08_07015.
  Dihydrofolate <=> Folate. Dihydrofolate + NADP+ <=> Folate + NADPH + H+ (R02236, EC 1.5.1.3). Catalysed by dihydrofolate reductase: ISP08_07015.
  L-Methionine <=> Methanethiol. O-Acetyl-L-homoserine + Methanethiol <=> L-Methionine + Acetate (R00651, EC 2.5.1.49). Catalysed by O-acetylhomoserine (thiol)-lyase: ISP08_02055.
  P1,P4-Bis(5'-adenosyl)tetraphosphate <=> ADP. P1,P4-Bis(5'-adenosyl)tetraphosphate + H2O <=> 2 ADP (R00125, EC 3.6.1.41). Catalysed by bis(5'-nucleosyl)-tetraphosphatase (symmetrical): yqeK (ISP08_06270).
  Adenosine <=> Adenine. Adenosine + Orthophosphate <=> Adenine + alpha-D-Ribose 1-phosphate (R01561, EC 2.4.2.1). Catalysed by purine-nucleoside phosphorylase: deoD; purine-nucleoside/S-methyl-5'-thioadenosine phosphorylase / adenosine deaminase: pgeF.
  AMP <=> Adenine. AMP + Diphosphate <=> Adenine + 5-Phospho-alpha-D-ribose 1-diphosphate (R00190, EC 2.4.2.7). Catalysed by adenine phosphoribosyltransferase: ISP08_06075.
  dATP <=> dADP. dATP + Pyruvate <=> dADP + Phosphoenolpyruvate (R01138, EC 2.7.1.40). Catalysed by pyruvate kinase: pyk.
  dADP <=> dAMP. ATP + dAMP <=> ADP + dADP (R01547, EC 2.7.4.3). Catalysed by adenylate kinase: ISP08_03600.
  dAMP <=> Deoxyadenosine. dAMP + H2O <=> Deoxyadenosine + Orthophosphate (R02088, EC 3.1.3.5). Catalysed by 5'-nucleotidase / UDP-sugar diphosphatase: ISP08_01475.
  Deoxyadenosine <=> Deoxyinosine. Deoxyadenosine + H2O <=> Deoxyinosine + Ammonia (R02556, EC 3.5.4.4). Catalysed by adenosine deaminase: add.
  Deoxyadenosine <=> Adenine. Deoxyadenosine + Orthophosphate <=> Adenine + 2-Deoxy-D-ribose 1-phosphate (R02557, EC 2.4.2.1). Catalysed by purine-nucleoside phosphorylase: deoD.
  dAMP <=> Deoxyadenosine. ATP + Deoxyadenosine <=> ADP + dAMP (R02089, EC 2.7.1.76). Catalysed by deoxyadenosine/deoxycytidine kinase: ISP08_10920.
  Methanesulfonic acid <=> Sulfite. Methanesulfonic acid + Reduced FMN + Oxygen <=> FMN + Sulfite + H2O + Formaldehyde (R10206, EC 1.14.14.34, 1.14.14.5). Catalysed by FMN reductase: ISP08_12295.
  L-Methionine <=> L-Methionine S-oxide. L-Methionine + Thioredoxin disulfide + H2O <=> L-Methionine S-oxide + Thioredoxin (R02025, EC 1.8.4.14). Catalysed by L-methionine (R)-S-oxide reductase: ISP08_05680.
  1-(5'-Phosphoribosyl)-5-amino-4-imidazolecarboxamide <=> 5-Amino-4-imidazolecarboxyamide. 1-(5'-Phosphoribosyl)-5-amino-4-imidazolecarboxamide + Diphosphate <=> 5-Amino-4-imidazolecarboxyamide + 5-Phospho-alpha-D-ribose 1-diphosphate (R04378, EC 2.4.2.7). Catalysed by adenine phosphoribosyltransferase: ISP08_06075.
  Hypoxanthine <=> Deoxyinosine. Deoxyinosine + Orthophosphate <=> Hypoxanthine + 2-Deoxy-D-ribose 1-phosphate (R02748, EC 2.4.2.1). Catalysed by purine-nucleoside phosphorylase: deoD.
  IMP <=> Hypoxanthine. IMP + Diphosphate <=> Hypoxanthine + 5-Phospho-alpha-D-ribose 1-diphosphate (R01132, EC 2.4.2.8). Catalysed by hypoxanthine phosphoribosyltransferase: hpt.
  IMP <=> GMP. IMP + Ammonia + NADP+ <=> GMP + NADPH + H+ (R01134, EC 1.7.1.7). Catalysed by GMP reductase: guaC (ISP08_07450).
  Dimethylallyl diphosphate <=> tRNA containing 6-isopentenyladenosine. Dimethylallyl diphosphate + tRNA adenine <=> Diphosphate + tRNA containing 6-isopentenyladenosine (R01122, EC 2.5.1.75). Catalysed by tRNA dimethylallyltransferase: miaA (ISP08_07590).
  3-Methyl-2-oxobutanoic acid <=> [Dihydrolipoyllysine-residue (2-methylpropanoyl)transferase] S-(2-methylpropanoyl)dihydrolipoyllysine. 3-Methyl-2-oxobutanoic acid + Enzyme N6-(lipoyl)lysine <=> [Dihydrolipoyllysine-residue (2-methylpropanoyl)transferase] S-(2-methylpropanoyl)dihydrolipoyllysine + CO2 (R01701, EC 1.2.4.4). Catalysed by 2-oxoisovalerate dehydrogenase E1 component subunit alpha: ISP08_06640; 2-oxoisovalerate dehydrogenase E1 component subunit beta: ISP08_06645.

Name of this pathway: Metabolic pathways - Staphylococcus lloydii
KEGG pathway sllo01100
